Path2Models BMID000000140815: Benzoate degradation
Organism: Haemophilus influenzae (strain 86-028NP)
2 reactions and 1 gene.
The model assigns no subsystems; reactions are grouped by the KEGG pathway of their KEGG reaction, so a group may be only a fragment of its pathway. Arrows are two-way because the pipeline did not curate directions.

- CoA + acetoacetyl-CoA(4-) <=> 2 acetyl-CoA(4-) in the intracellular. Acetyl-CoA:acetyl-CoA C-acetyltransferase (EC 2.3.1.16, 2.3.1.9), encoded by NTHI0932.
- H(+) + NADH(2-) + acetyl-CoA(4-) <=> CoA + acetaldehyde + NAD(+) in the intracellular. acetaldehyde:NAD+ oxidoreductase (CoA-acetylating) (EC 1.2.1.10), no gene assigned.